Generic genome-scale metabolic model of Homo sapiens (jyryu3161/troppo): Fatty acid biosynthesis
Organism: Homo sapiens
51 reactions and 21 genes.

- H2O + palmitoyl-CoA -> CoA + H+ + palmitate in the peroxisome. HMR_0709 (EC 3.1.2.2, 3.1.2.22), encoded by ACOT7 or ACOT2 or PPT1 or BAAT or ACOT4 or ACOT1 or ACOT6 or PPT2 or EGFL8. PMID 10092594, 6151837.
- dodecanoyl-[ACP] + H2O -> [ACP] + H+ + lauric acid in the cytosol. HMR_2172 (EC 3.1.2.14, 3.1.2.21), encoded by OLAH or FASN.
- [ACP] + acetyl-CoA -> acetyl-[ACP] + CoA in the cytosol. HMR_2150 (EC 2.3.1.85), encoded by FASN. PMID 11750882, 4452359, 6137188, 7567999, 7834997, 8962082.
- [ACP] + malonyl-CoA -> CoA + malonyl-[ACP] in the cytosol. HMR_2151 (EC 2.3.1.85, 2.3.1.39), encoded by MCAT or FASN. PMID 11750882, 12882974, 4452359, 6137188, 7567999, 7834997, 8962082.
- H+ + hexadecanoyl-[ACP] + malonyl-[ACP] -> [ACP] + CO2 + 3-Oxostearoyl-ACP in the cytosol. 3-Oxoacyl-Acp Synthase, Mitochondrial Polyunsaturated Fatty Acid Biosynthesis (EC 2.3.1.85), encoded by OXSM. PMID 11750882, 4452359, 6137188, 7567999, 7834997, 8962082.
- H+ + NADPH + 3-Oxostearoyl-ACP -> NADP+ + 3-Hydroxystearoyl-ACP in the cytosol. Fatty Acid Synthase Polyunsaturated Fatty Acid Biosynthesis (EC 2.3.1.85), encoded by FASN. PMID 11750882, 4452359, 6137188, 7567999, 7834997, 8962082.
- 3-Hydroxystearoyl-ACP -> H2O + (2E)-Octadecenoyl-ACP in the cytosol. Fatty Acid Synthase Polyunsaturated Fatty Acid Biosynthesis (EC 2.3.1.85), encoded by FASN. PMID 7567999.
- H+ + NADPH + (2E)-Octadecenoyl-ACP -> NADP+ + Stearoyl-ACP in the cytosol. Fatty Acid Synthase Polyunsaturated Fatty Acid Biosynthesis (EC 2.3.1.85), encoded by FASN. PMID 7567999.
- H2O + Stearoyl-ACP -> [ACP] + H+ + stearate in the cytosol. Oleoyl-Acp Hydrolase (EC 2.3.1.85), encoded by OLAH. PMID 7567999.
- H2O + tetradecanoyl-[ACP] -> [ACP] + H+ + myristic acid in the cytosol. HMR_2177 (EC 3.1.2.14, 2.3.1.85), encoded by OLAH or FASN.
- H2O + hexadecanoyl-[ACP] -> [ACP] + H+ + palmitate in the cytosol. HMR_2182 (EC 3.1.2.14, 2.3.1.85), encoded by OLAH or FASN. PMID 7567999.
- H2O + tridecanoyl-[ACP] -> [ACP] + H+ + tridecylic acid in the cytosol. HMR_2248 (EC 3.1.2.14, 2.3.1.85), encoded by OLAH or FASN.
- H2O + pentadecanoyl-[ACP] -> [ACP] + H+ + pentadecylic acid in the cytosol. HMR_2253 (EC 3.1.2.14, 2.3.1.85), encoded by OLAH or FASN.
- H2O + heptadecanoyl-[ACP] -> [ACP] + H+ + margaric acid in the cytosol. HMR_2258 (EC 3.1.2.14, 2.3.1.85), encoded by OLAH or FASN.
- H+ + linolenoyl-CoA + NADH + O2 -> (6Z,9Z,12Z,15Z)-octadecatetraenoyl-CoA + 2 H2O + NAD+ in the cytosol. Fatty Acyl Coenzyme A Desaturase (N-C18:2CoA -> N-C18:3CoA) (EC 1.14.19.1), encoded by FADS2.
- (6Z,9Z,12Z,15Z)-octadecatetraenoyl-CoA + 5 H+ + malonyl-CoA + 4 NADPH + O2 -> (8Z,11Z,14Z,17Z)-eicosatetraenoyl-CoA + CO2 + CoA + 3 H2O + 4 NADP+ in the cytosol. Fatty-Acyl Coenzyme A Elongation (N-C20:4CoA) (EC 2.3.1.86), encoded by ELOVL5 or ELOVL4 or ELOVL6 or ELOVL2. PMID 11138005, 15189125.
- (8Z,11Z,14Z,17Z)-eicosatetraenoyl-CoA + H+ + NADH + O2 -> (5Z,8Z,11Z,14Z,17Z)-eicosapentaenoyl-CoA + 2 H2O + NAD+ in the cytosol. Fatty Acyl Coenzyme A Desaturase (N-C20:4CoA -> N-C20:5CoA) (EC 1.14.19.1), encoded by FADS1.
- (5Z,8Z,11Z,14Z,17Z)-eicosapentaenoyl-CoA + 5 H+ + malonyl-CoA + 4 NADPH + O2 -> (7Z,10Z,13Z,16Z,19Z)-docosapentaenoyl-CoA + CO2 + CoA + 3 H2O + 4 NADP+ in the cytosol. Fatty-Acyl Coenzyme A Elongation (N-C20:5CoA) (EC 2.3.1.86), encoded by ELOVL5 or ELOVL4 or ELOVL6 or ELOVL2. PMID 11138005, 15189125.
- H+ + NADH + O2 + stearoyl-CoA -> 2 H2O + NAD+ + 11-Octadecenoyl Coenzyme A in the cytosol. Stearoyl Coenzyme A Desaturase (N-C18:0CoA -> N-C18:1CoA) (EC 1.14.19.1), encoded by SCD. PMID 14967823.
- H+ + NADH + O2 + 11-Octadecenoyl Coenzyme A -> (6Z,9Z)-octadecadienoyl-CoA + 2 H2O + NAD+ in the cytosol. Fatty Acyl Coenzyme A Desaturase (N-C18:1CoA -> N-C18:2CoA) (EC 1.14.19.1), encoded by FADS2.
- (2E)-octadecenoyl-CoA + H+ + NADH + O2 -> (6Z,9Z)-octadecadienoyl-CoA + 2 H2O + NAD+ in the cytosol. Fatty Acyl Coenzyme A Desaturase (N-C18:1CoA -> N-C18:2CoA) (EC 1.14.99.25), encoded by FADS2.
- H+ + linoleoyl-CoA + NADH + O2 -> gamma-linolenoyl-CoA + 2 H2O + NAD+ in the cytosol. Fatty Acyl Coenzyme A Desaturase (N-C18:2CoA -> N-C18:3CoA) (EC 1.14.99.25), encoded by FADS2 or FADS1.
- gamma-linolenoyl-CoA + 5 H+ + malonyl-CoA + 4 NADPH + O2 -> CO2 + CoA + dihomo-gamma-linolenoyl-CoA + 3 H2O + 4 NADP+ in the cytosol. Fatty-Acyl Coenzyme A Elongation (N-C18:3CoA) (EC 2.3.1.86), encoded by ELOVL5 or ELOVL4 or ELOVL6 or ELOVL2. PMID 11138005, 15189125.
- dihomo-gamma-linolenoyl-CoA + H+ + NADH + O2 -> arachidonyl-CoA + 2 H2O + NAD+ in the cytosol. Fatty Acyl Coenzyme A Desaturase (N-C20:3CoA -> N-C20:4CoA) (EC 1.14.19.1), encoded by FADS1.
- arachidonyl-CoA + 5 H+ + malonyl-CoA + 4 NADPH + O2 -> (7Z,10Z,13Z,16Z)-docosatetraenoyl-CoA + CO2 + CoA + 3 H2O + 4 NADP+ in the cytosol. Fatty-Acyl Coenzyme A Elongation (N-C20:4CoA) (EC 2.3.1.86), encoded by ELOVL5 or ELOVL4 or ELOVL6 or ELOVL2. PMID 11138005, 15189125.
- 3 H+ + lauroyl-CoA + malonyl-CoA + 2 NADPH -> CO2 + CoA + H2O + myristoyl-CoA + 2 NADP+ in the cytosol. Fatty-Acyl Coenzyme A Synthase (N-C14:0CoA) (EC 2.3.1.86), no gene assigned. PMID 11756679, 15507492, 2669958.
- H+ + myristoyl-CoA + NADH + O2 -> 2 H2O + NAD+ + Tetradecenoyl Coenzyme A (N-C14:1) in the cytosol. Desaturation of Myristic Acid to 9-Tetradecenoic Acid (EC 1.14.19.1), encoded by FADS2.
- acetyl-CoA + 9 H+ + 3 malonyl-CoA + 6 NADPH -> 3 CO2 + 3 CoA + 3 H2O + 6 NADP+ + octanoyl-CoA in the cytosol. Fatty Acyl Coenzyme A Synthase (N-C8:0CoA), Lumped Reaction (EC 2.3.1.86), encoded by FASN. PMID 11756679, 15507492, 2669958.
- 3 H+ + malonyl-CoA + 2 NADPH + octanoyl-CoA -> CO2 + CoA + decanoyl-CoA + H2O + 2 NADP+ in the cytosol. Fatty Acyl Coenzyme A Synthase (N-C10:0CoA) (EC 2.3.1.86), no gene assigned. PMID 11756679, 15507492, 2669958.
- HMA + NADP+ -> 3-oxotetradecanoyl-[ACP] + H+ + NADPH in the cytosol. (3R)-3-Hydroxytetradecanoyl-[Acyl-Carrier-Protein]:NADP+ Oxidoreductase Fatty Acid Biosynthesis (EC 2.3.1.85), encoded by FASN. PMID 11750882, 4452359, 6137188, 7567999, 7834997, 8962082.
- H+ + malonyl-CoA + palmitoleoyl-CoA -> CO2 + CoA + 3-Oxo-Cis-9-Octadecenoyl Coenzyme A in the cytosol. RE3241 (EC 2.3.1.16), encoded by ELOVL5 or ELOVL4 or ELOVL6 or ELOVL2. PMID 10970790.
- H+ + NADPH + 3-Oxo-Cis-9-Octadecenoyl Coenzyme A <-> NADP+ + 3(S)-Hydroxy-Cis-9-Octadecenoyl Coenzyme A in the cytosol. RE3242 (EC 2.3.1.16), no gene assigned. PMID 10970790.
- 3(S)-Hydroxy-Cis-9-Octadecenoyl Coenzyme A <-> H2O + Trans,Cis-2,9-Octadecadienoyl Coenzyme A in the cytosol. RE3243 (EC 4.2.1.17), no gene assigned. PMID 10970790, 11567032, 2114179.
- H+ + NADPH + Trans,Cis-2,9-Octadecadienoyl Coenzyme A <-> NADP+ + oleoyl-CoA in the cytosol. RE3244 (EC 5.1.99.4), no gene assigned. PMID 10970790.
- H+ + NADH + O2 + oleoyl-CoA -> (6Z,9Z)-octadecadienoyl-CoA + 2 H2O + NAD+ in the cytosol. Fatty Acyl Coenzyme A Desaturase (N-C18:1CoA -> N-C18:2CoA) (EC 1.14.99.25), encoded by FADS2.
- H+ + malonyl-CoA + palmitoleoyl-CoA -> CO2 + CoA + 3-Oxo-Cis-9-Octadecenoyl Coenzyme A in the endoplasmic reticulum. RE3241 (EC 2.3.1.16), encoded by ELOVL5 or ELOVL1 or ELOVL6 or ELOVL2. PMID 10970790.
- H+ + NADPH + 3-Oxo-Cis-9-Octadecenoyl Coenzyme A <-> NADP+ + 3(S)-Hydroxy-Cis-9-Octadecenoyl Coenzyme A in the endoplasmic reticulum. RE3242 (EC 4.2.1.17), encoded by ELOVL1. PMID 10970790.
- 3(S)-Hydroxy-Cis-9-Octadecenoyl Coenzyme A <-> H2O + Trans,Cis-2,9-Octadecadienoyl Coenzyme A in the endoplasmic reticulum. RE3243 (EC 4.2.1.17), encoded by ELOVL1. PMID 10970790, 11567032, 2114179.
- H+ + NADPH + Trans,Cis-2,9-Octadecadienoyl Coenzyme A <-> NADP+ + oleoyl-CoA in the endoplasmic reticulum. RE3244, encoded by ELOVL1. PMID 10970790.
- H+ + malonyl-CoA + oleoyl-CoA -> CO2 + CoA + 3-oxo-11-cis-eicosenoyl-CoA in the endoplasmic reticulum. RE3224, encoded by ELOVL5 or ELOVL1 or ELOVL6 or ELOVL2. PMID 10970790.
- H+ + NADPH + 3-oxo-11-cis-eicosenoyl-CoA <-> NADP+ + 3(S)-hydroxy-11-cis-eicosenoyl-CoA in the endoplasmic reticulum. RE3227, encoded by ELOVL1. PMID 10970790.
- 3(S)-hydroxy-11-cis-eicosenoyl-CoA <-> H2O + trans,cis-2,11-eicosadienoyl-CoA in the endoplasmic reticulum. RE3228, encoded by ELOVL1. PMID 10970790.
- H+ + NADPH + trans,cis-2,11-eicosadienoyl-CoA <-> (11Z)-eicosenoyl-CoA + NADP+ in the endoplasmic reticulum. RE3229, encoded by ELOVL1. PMID 10970790.
- (11Z)-eicosenoyl-CoA + H+ + malonyl-CoA -> CO2 + CoA + 3-oxo-13cis-docosenoyl-CoA in the endoplasmic reticulum. RE3225, encoded by ELOVL5 or ELOVL1 or ELOVL6 or ELOVL2. PMID 10970790.
- H+ + NADPH + 3-oxo-13cis-docosenoyl-CoA <-> NADP+ + 3(S)-hydroxy-13-cis-docosenoyl-CoA in the endoplasmic reticulum. RE3230, encoded by ELOVL1. PMID 10970790.
- 3(S)-hydroxy-13-cis-docosenoyl-CoA <-> H2O + trans,cis-2,13-docosadienoyl-CoA in the endoplasmic reticulum. RE3231, encoded by ELOVL1. PMID 10970790.
- H+ + NADPH + trans,cis-2,13-docosadienoyl-CoA <-> (13Z)-docosenoyl-CoA + NADP+ in the endoplasmic reticulum. RE3232, encoded by ELOVL1. PMID 10970790.
- (13Z)-docosenoyl-CoA + H+ + malonyl-CoA -> CO2 + CoA + 3-oxo-cis-15-tetracosaenoyl-CoA in the endoplasmic reticulum. RE3226, encoded by ELOVL5 or ELOVL1 or ELOVL6 or ELOVL2. PMID 10970790.
- H+ + NADPH + 3-oxo-cis-15-tetracosaenoyl-CoA <-> NADP+ + 3(S)-hydroxy-cis-15-tetracosaenoyl-CoA in the endoplasmic reticulum. RE3234 (EC 1.1.1.35), encoded by ELOVL1. PMID 10970790.
- 3(S)-hydroxy-cis-15-tetracosaenoyl-CoA <-> H2O + trans,cis-2,15-tetracosadienoyl-CoA in the endoplasmic reticulum. RE3235 (EC 1.1.1.35), encoded by ELOVL1. PMID 10970790.
- H+ + NADPH + trans,cis-2,15-tetracosadienoyl-CoA <-> (15Z)-tetracosenoyl-CoA + NADP+ in the endoplasmic reticulum. RE3236, encoded by ELOVL1. PMID 10970790.